One subsystem of AGORA2 Escherichia coli P0299438 6, a genome-scale metabolic model of Escherichia coli P0299438 6, version 2.01: 12 reactions and 9 genes.

1. ATP phosphoribosyltransferase, EC 2.4.2.17
   ATP + 5-Phospho-alpha-D-ribose 1-diphosphate => Diphosphate + 1-(5-Phosphoribosyl)-ATP  (cytosol)
   Genes: 1116041.3.2148_1.peg

2. phosphoribosyl-ATP pyrophosphatase, EC 3.6.1.31
   H2O + 1-(5-Phosphoribosyl)-ATP => H+ + Diphosphate + 1-(5-Phosphoribosyl)-AMP  (cytosol)
   Genes: 1116041.3.2155_5_4.peg

3. phosphoribosyl-AMP cyclohydrolase, EC 3.5.4.19
   H2O + 1-(5-Phosphoribosyl)-AMP => 1-(5-Phosphoribosyl)-5-[(5-phosphoribosylamino)methylideneamino]imidazole-4-carboxamide  (cytosol)
   Genes: 1116041.3.2155_5_4.peg

4. 1-(5-phosphoribosyl)-5-[(5-phosphoribosylamino)methylideneamino)imidazole-4-carboxamide isomerase, EC 5.3.1.16
   1-(5-Phosphoribosyl)-5-[(5-phosphoribosylamino)methylideneamino]imidazole-4-carboxamide <=> 5-[(5-phospho-1-deoxyribulos-1-ylamino)methylideneamino]-1-(5-phosphoribosyl)imidazole-4-carboxamide  (cytosol)
   Genes: 1116041.3.2153_6.peg

5. Imidazole-glycerol-3-phosphate synthase, EC 2.4.2.-
   L-glutamine + 5-[(5-phospho-1-deoxyribulos-1-ylamino)methylideneamino]-1-(5-phosphoribosyl)imidazole-4-carboxamide => 5-Amino-1-(5-Phospho-D-ribosyl)imidazole-4-carboxamide + D-erythro-1-(Imidazol-4-yl)glycerol 3-phosphate + L-glutamate + H+  (cytosol)
   Genes: 1116041.3.2152_7.peg

6. imidazoleglycerol-phosphate dehydratase, EC 4.2.1.19
   D-erythro-1-(Imidazol-4-yl)glycerol 3-phosphate => H2O + 3-(Imidazol-4-yl)-2-oxopropyl phosphate  (cytosol)
   Genes: 1116041.3.2151_11_8.peg

7. Histidinol-phosphate aminotransferase (EC 2.6.1.9)
   2-Oxoglutarate + L-Histidinol phosphate <=> L-glutamate + 3-(Imidazol-4-yl)-2-oxopropyl phosphate  (cytosol)
   Genes: 1116041.3.2150_9.peg

8. histidinol-phosphatase, EC 3.1.3.15
   H2O + L-Histidinol phosphate => L-Histidinol + phosphate  (cytosol)
   Genes: 1116041.3.2151_11_8.peg

9. histidinol dehydrogenase, EC 1.1.1.23
   H2O + L-Histidinol + 2 NAD+ => 3 H+ + L-histidine + 2 NADH  (cytosol)
   Genes: 1116041.3.2149_15.peg

10. L-histidinol:NAD+ oxidoreductase
   L-Histidinol + NAD+ <=> H+ + L-Histidinal + NADH  (cytosol)
   Genes: ECP02994386_RS11140

11. L-histidinal:NAD+ oxidoreductase
   H2O + L-Histidinal + NAD+ => 2 H+ + L-histidine + NADH  (cytosol)
   Genes: ECP02994386_RS11140

12. iad[c] amidohydrolase, EC 3.5.1.4
   H2O + Indole-3-acetamide => indole-3-acetate + Ammonium  (cytosol)
   Genes: ECP02994386_RS01250

Genes: 1116041.3.2148_1.peg, 1116041.3.2149_15.peg, ECP02994386_RS11140, 1116041.3.2151_11_8.peg, 1116041.3.2150_9.peg, 1116041.3.2152_7.peg, ECP02994386_RS01250, 1116041.3.2155_5_4.peg, 1116041.3.2153_6.peg

Subsystem: Histidine metabolism